L-lysine biosynthesis I in Nostoc punctiforme
Subsystem of Nostoc-punctiforme (paromita98/RECONSTRUCTION-OF-GENOME-SCALE-METABOLIC-MODEL), a genome-scale metabolic model of Nostoc punctiforme. It holds 8 reactions and 8 genes.

reaction | equation | compartment | EC | gene rule | PMID
ATP:L-aspartate 4-phosphotransferase | ATP + L-Aspartate <=> ADP + 4-Phospho-L-aspartate | cytosol | 2.7.2.4 | NC_010628_1_5716472_5715216 | -
L-Aspartate-4-semialdehyde:NADP+ oxidoreductase (phosphorylating) | Phosphate + NADP + L-Aspartate4-semialdehyde <=> H+ + NADPH + 4-Phospho-L-aspartate | cytosol | 1.2.1.11 | NC_010628_1_992020_991031 | -
L-Aspartate-4-semialdehyde hydro-lyase (adding pyruvate and cyclizing) | Pyruvate + L-Aspartate4-semialdehyde => H2O + H+ + (2S,4S)-4-Hydroxy-2,3,4,5-tetrahydrodipicolinate | cytosol | 4.3.3.7, 4.2.1.52 | NC_010628_1_990875_990015 | -
2,3,4,5-Tetrahydrodipicolinate:NAD+ oxidoreductase | H+ + NADH + (2S,4S)-4-Hydroxy-2,3,4,5-tetrahydrodipicolinate => H2O + NAD + tetrahydrodipicolinate | cytosol | 1.17.1.8, 1.3.1.26 | NC_010628_1_6094270_6095085 | -
2,3,4,5-Tetrahydrodipicolinate:NADP+ oxidoreductase | H+ + NADPH + (2S,4S)-4-Hydroxy-2,3,4,5-tetrahydrodipicolinate => H2O + NADP + tetrahydrodipicolinate | cytosol | 1.17.1.8, 1.3.1.26 | NC_010628_1_6094270_6095085 | -
LL-2,6-Diaminoheptanedioate 2-epimerase | LL-2,6-Diaminopimelate <=> meso-2,6-Diaminopimelate | cytosol | 5.1.1.7 | NC_010628_1_6471511_6470675 | -
meso-2,6-diaminoheptanedioate carboxy-lyase (L-lysine-forming) | H+ + meso-2,6-Diaminopimelate => CO2 + L-Lysine | cytosol | 4.1.1.20 | NC_010628_1_7396983_7398266 | -
N-Succinyl-L-2,6-diaminoheptanedioate:2-oxoglutarate amino-transferase | 2-Oxoglutarate + N-Succinyl-L-2,6-diaminopimelate <=> L-Glutamate + N-Succinyl-L-2-amino-6-oxopimelate | cytosol | 2.6.1.17 | NC_010628_1_2377474_2378652 or NC_010628_1_6144831_6143620 | -